A KEGG organism pathway
Organism: Salmonella enterica subsp. enterica serovar Schwarzengrund (Prokaryotes > Bacteria > Enterobacteria > Salmonella)
Derived from the reference map by orthology, which does not show that the pathway is active here.

Reactions:
L-Tyrosine => L-Tyrosyl-tRNA(Tyr). ATP + L-Tyrosine + tRNA(Tyr) <=> AMP + Diphosphate + L-Tyrosyl-tRNA(Tyr) (R02918, EC 6.1.1.1). Catalysed by tyrosyl-tRNA synthetase: tyrS (SeSA_A1546).
L-Alanine => L-Alanyl-tRNA. ATP + L-Alanine + tRNA(Ala) <=> AMP + Diphosphate + L-Alanyl-tRNA (R03038, EC 6.1.1.7). Catalysed by alanyl-tRNA synthetase: alaS (SeSA_A2978).
L-Arginine => L-Arginyl-tRNA(Arg). ATP + L-Arginine + tRNA(Arg) <=> AMP + Diphosphate + L-Arginyl-tRNA(Arg) (R03646, EC 6.1.1.19). Catalysed by arginyl-tRNA synthetase: argS (SeSA_A2064).
L-Asparagine => L-Asparaginyl-tRNA(Asn). ATP + L-Asparagine + tRNA(Asn) <=> AMP + Diphosphate + L-Asparaginyl-tRNA(Asn) (R03648, EC 6.1.1.22). Catalysed by asparaginyl-tRNA synthetase: asnS (SeSA_A1117).
L-Cysteine => L-Cysteinyl-tRNA(Cys). ATP + L-Cysteine + tRNA(Cys) <=> AMP + Diphosphate + L-Cysteinyl-tRNA(Cys) (R03650, EC 6.1.1.16). Catalysed by cysteinyl-tRNA synthetase: cysS (SeSA_A0582).
L-Glutamine => Glutaminyl-tRNA. ATP + L-Glutamine + tRNA(Gln) <=> AMP + Diphosphate + Glutaminyl-tRNA (R03652, EC 6.1.1.18). Catalysed by glutaminyl-tRNA synthetase: glnS (SeSA_A0841).
Glycine => Glycyl-tRNA(Gly). ATP + Glycine + tRNA(Gly) <=> AMP + Diphosphate + Glycyl-tRNA(Gly) (R03654, EC 6.1.1.14). Catalysed by glycyl-tRNA synthetase alpha chain: glyQ (SeSA_A3850); glycyl-tRNA synthetase beta chain: glyS (SeSA_A3849).
L-Histidine => L-Histidyl-tRNA(His). ATP + L-Histidine + tRNA(His) <=> AMP + Diphosphate + L-Histidyl-tRNA(His) (R03655, EC 6.1.1.21). Catalysed by histidyl-tRNA synthetase: hisS (SeSA_A2760).
L-Isoleucine => L-Isoleucyl-tRNA(Ile). ATP + L-Isoleucine + tRNA(Ile) <=> AMP + Diphosphate + L-Isoleucyl-tRNA(Ile) (R03656, EC 6.1.1.5). Catalysed by isoleucyl-tRNA synthetase: ileS (SeSA_A0050).
L-Leucine => L-Leucyl-tRNA. ATP + L-Leucine + tRNA(Leu) <=> AMP + Diphosphate + L-Leucyl-tRNA (R03657, EC 6.1.1.4). Catalysed by leucyl-tRNA synthetase: leuS (SeSA_A0808).
L-Lysine => L-Lysyl-tRNA. ATP + L-Lysine + tRNA(Lys) <=> AMP + Diphosphate + L-Lysyl-tRNA (R03658, EC 6.1.1.6). Catalysed by lysyl-tRNA synthetase, class II: lysS (SeSA_A3208).
L-Methionine => L-Methionyl-tRNA. ATP + L-Methionine + tRNA(Met) <=> AMP + Diphosphate + L-Methionyl-tRNA (R03659, EC 6.1.1.10). Catalysed by methionyl-tRNA synthetase: metG (SeSA_A2393).
L-Methionyl-tRNA + 10-Formyltetrahydrofolate <=> Tetrahydrofolate + N-Formylmethionyl-tRNA (R03940, EC 2.1.2.9). Catalysed by methionyl-tRNA formyltransferase: fmt (SeSA_A3604).
L-Phenylalanine => L-Phenylalanyl-tRNA(Phe). ATP + L-Phenylalanine + tRNA(Phe) <=> AMP + Diphosphate + L-Phenylalanyl-tRNA(Phe) (R03660, EC 6.1.1.20). Catalysed by phenylalanyl-tRNA synthetase alpha chain: pheS (SeSA_A1432); phenylalanyl-tRNA synthetase beta chain: pheT (SeSA_A1433).
L-Proline => L-Prolyl-tRNA(Pro). ATP + L-Proline + tRNA(Pro) <=> AMP + Diphosphate + L-Prolyl-tRNA(Pro) (R03661, EC 6.1.1.15). Catalysed by prolyl-tRNA synthetase: proS (SeSA_A0269).
L-Serine => L-Seryl-tRNA(Ser). ATP + L-Serine + tRNA(Ser) <=> AMP + Diphosphate + L-Seryl-tRNA(Ser) (R03662, EC 6.1.1.11). Catalysed by seryl-tRNA synthetase: serS (SeSA_A1077).
L-Threonine => L-Threonyl-tRNA(Thr). ATP + L-Threonine + tRNA(Thr) <=> AMP + Diphosphate + L-Threonyl-tRNA(Thr) (R03663, EC 6.1.1.3). Catalysed by threonyl-tRNA synthetase: thrS (SeSA_A1428).
L-Tryptophan => L-Tryptophanyl-tRNA(Trp). ATP + L-Tryptophan + tRNA(Trp) <=> AMP + Diphosphate + L-Tryptophanyl-tRNA(Trp) (R03664, EC 6.1.1.2). Catalysed by tryptophanyl-tRNA synthetase: trpS (SeSA_A4762), trpS (SeSA_A3678).
L-Valine => L-Valyl-tRNA(Val). ATP + L-Valine + tRNA(Val) <=> AMP + Diphosphate + L-Valyl-tRNA(Val) (R03665, EC 6.1.1.9). Catalysed by valyl-tRNA synthetase: valS (SeSA_A4731).
L-Aspartate => L-Aspartyl-tRNA(Asp). tRNA(Asp) + L-Aspartate + ATP <=> L-Aspartyl-tRNA(Asp) + Diphosphate + AMP (R05577, EC 6.1.1.12). Catalysed by aspartyl-tRNA synthetase: aspS (SeSA_A2055).
L-Glutamate => L-Glutamyl-tRNA(Glu). tRNA(Glu) + L-Glutamate + ATP <=> L-Glutamyl-tRNA(Glu) + Diphosphate + AMP (R05578, EC 6.1.1.17). Catalysed by glutamyl-tRNA synthetase: gltX (SeSA_A2649).
L-Serine => L-Seryl-tRNA(Sec). ATP + L-Serine + tRNA(Sec) <=> AMP + Diphosphate + L-Seryl-tRNA(Sec) (R08218, EC 6.1.1.11). Catalysed by seryl-tRNA synthetase: serS.
L-Seryl-tRNA(Sec) => L-Selenocysteinyl-tRNA(Sec). L-Seryl-tRNA(Sec) + Selenophosphoric acid <=> L-Selenocysteinyl-tRNA(Sec) + Orthophosphate (R08219, EC 2.9.1.1). Catalysed by L-seryl-tRNA(Ser) seleniumtransferase: selA (SeSA_A3883), SeSA_A4697.

Other genes on the map:
SeSA_A2645: tRNA-Ala [K14218]
SeSA_A2646: tRNA-Ala [K14218]
SeSA_A0279: tRNA-Ala [K14218]
SeSA_A4197: tRNA-Ala [K14218]
SeSA_A4345: tRNA-Ala [K14218]
SeSA_A0599: tRNA-Arg [K14219]
SeSA_A1352: tRNA-Arg [K14219]
SeSA_A1334: tRNA-Arg [K14219]
SeSA_A4142: tRNA-Arg [K14219]
SeSA_A2623: tRNA-Arg [K14219]
SeSA_A2972: tRNA-Arg [K14219]
SeSA_A2974: tRNA-Arg [K14219]
SeSA_A2975: tRNA-Arg [K14219]
SeSA_A2973: tRNA-Arg [K14219]
SeSA_A2163: tRNA-Asn [K14220]
SeSA_A2165: tRNA-Asn [K14220]
SeSA_A2172: tRNA-Asn [K14220]
SeSA_A2170: tRNA-Asn [K14220]
SeSA_A0284: tRNA-Asp [K14221]
SeSA_A4106: tRNA-Asp [K14221]
SeSA_A0295: tRNA-Asp [K14221]
SeSA_A2099: tRNA-Cys [K14222]
SeSA_A0830: tRNA-Gln [K14223]
SeSA_A0829: tRNA-Gln [K14223]
SeSA_A0826: tRNA-Gln [K14223]
SeSA_A0827: tRNA-Gln [K14223]
SeSA_A2853: tRNA-Glu [K14224]
SeSA_A3593: tRNA-Glu [K14224]
SeSA_A4389: tRNA-Glu [K14224]
SeSA_A4102: tRNA-Glu [K14224]
SeSA_A4354: tRNA-Gly [K14225]
SeSA_A2100: tRNA-Gly [K14225]
SeSA_A3205: tRNA-Gly [K14225]
SeSA_A4622: tRNA-Gly [K14225]
SeSA_A4621: tRNA-Gly [K14225]
SeSA_A4143: tRNA-His [K14226]
SeSA_A0278: tRNA-Ile [K14227]
SeSA_A4344: tRNA-Ile [K14227]
SeSA_A4196: tRNA-Ile [K14227]
SeSA_A4742: tRNA-Leu [K14228]
SeSA_A3481: tRNA-Leu [K14228]
SeSA_A0831: tRNA-Leu [K14228]
SeSA_A4144: tRNA-Leu [K14228]
SeSA_A4806: tRNA-Leu [K14228]
SeSA_A4808: tRNA-Leu [K14228]
SeSA_A4807: tRNA-Leu [K14228]
SeSA_A2098: tRNA-Leu [K14228]
SeSA_A0910: tRNA-Lys [K14229]
SeSA_A0913: tRNA-Lys [K14229]
SeSA_A0914: tRNA-Lys [K14229]
SeSA_A0912: tRNA-Lys [K14229]
SeSA_A2653: tRNA-Lys [K14229]
SeSA_A0828: tRNA-Met [K14230]
SeSA_A0832: tRNA-Met [K14230]
SeSA_A3403: tRNA-Met [K14230]
SeSA_A3152: tRNA-Met [K14230]
SeSA_A3153: tRNA-Met [K14230]
SeSA_A3479: tRNA-Met [K14230]
SeSA_A3292: tRNA-Phe [K14231]
SeSA_A4591: tRNA-Phe [K14231]
SeSA_A3834: tRNA-Pro [K14232]
SeSA_A2468: tRNA-Pro [K14232]
SeSA_A4145: tRNA-Pro [K14232]
SeSA_A2976: tRNA-Ser [K14233]
SeSA_A2161: tRNA-Ser [K14233]
SeSA_A1150: tRNA-Ser [K14233]
SeSA_A1064: tRNA-Ser [K14233]
SeSA_A1199: tRNA-Ser [K14233]
SeSA_A4355: tRNA-Thr [K14234]
SeSA_A3589: tRNA-Thr [K14234]
SeSA_A4351: tRNA-Thr [K14234]
SeSA_A0373: tRNA-Thr [K14234]
SeSA_A4107: tRNA-Trp [K14235]
SeSA_A1890: tRNA-Tyr [K14236]
SeSA_A1892: tRNA-Tyr [K14236]
SeSA_A4352: tRNA-Tyr [K14236]
SeSA_A0911: tRNA-Val [K14237]
SeSA_A2651: tRNA-Val [K14237]
SeSA_A2650: tRNA-Val [K14237]
SeSA_A2652: tRNA-Val [K14237]
SeSA_A1519: tRNA-Val [K14237]
SeSA_A1520: tRNA-Val [K14237]
SeSA_A3958: tRNA-Sec [K14238]

Name of this pathway: Aminoacyl-tRNA biosynthesis - Salmonella enterica subsp. enterica serovar Schwarzengrund
KEGG pathway sew00970
Class: Genetic Information Processing > Translation
